A KEGG organism pathway
Organism: Chlamydia pecorum W73 (Prokaryotes > Bacteria > Chlamydiota > Chlamydia)
Derived from the reference map by orthology, which does not show that the pathway is active here.

Reactions:
- Sulfite <=> Hydrogen sulfide. Hydrogen sulfide + 3 NADP+ + 3 H2O <=> Sulfite + 3 NADPH + 3 H+ (R00858, EC 1.8.1.2). Catalysed by sulfite reductase (NADPH) flavoprotein alpha-component: CPE2_0200.
- 3'-Phosphoadenylyl sulfate => Adenylyl sulfate. 3'-Phosphoadenylyl sulfate + H2O <=> Adenylyl sulfate + Orthophosphate (R00508, EC 3.1.3.7). Catalysed by 3'(2'), 5'-bisphosphate nucleotidase: CPE2_0804.

The pathway described above: Sulfur metabolism - Chlamydia pecorum W73
KEGG pathway cper00920
Class: Metabolism > Energy metabolism

Sulfur is an essential element for life and the metabolism of organic sulfur compounds plays an important role in the global sulfur cycle. Sulfur occurs in various oxidation states ranging from +6 in sulfate to -2 in sulfide (H2S). Sulfate reduction can occur in both an energy consuming assimilatory pathway and an energy producing dissimilatory pathway. The assimilatory pathway, which is found in a wide range of organisms, produces reduced sulfur compounds for the biosynthesis of S-containing amino acids and does not lead to direct excretion of sulfide. In the dissimilatory pathway, which is restricted to obligatory anaerobic bacterial and archaeal lineages, sulfate (or sulfur) is the terminal electron acceptor of the respiratory chain producing large quantities of inorganic sulfide. Both pathways start from the activation of sulfate by reaction with ATP to form adenylyl sulfate (APS). In the assimilatory pathway APS is converted to 3'-phosphoadenylyl sulfate (PAPS) and then reduced to sulfite, and sulfite is further reduced to sulfide by the assimilatory sulfite reductase. In the dissimilatory pathway APS is directly reduced to sulfite, and sulfite is further reduced to sulfide by the dissimilatory sulfite reductase. The capacity for oxidation of sulfur is quite widespread among bacteria and archaea, comprising phototrophs and chemolithoautotrophs. The SOX (sulfur-oxidation) system is a well-known sulfur oxidation pathway and is found in both photosynthetic and non-photosynthetic sulfur-oxidizing bacteria. Green sulfur bacteria and purple sulfur bacteria carry out anoxygenic photosynthesis with reduced sulfur compounds such as sulfide and elemental sulfur, as well as thiosulfate (in some species with the SOX system), as the electron donor for photoautotrophic growth. In some chemolithoautotrophic sulfur oxidizers (such as Thiobacillus denitrificans), it has been suggested that dissimilatory sulfur reduction enzymes operate in the reverse direction, forming a sulfur oxidation pathway from sulfite to APS and then to sulfate.
